AGORA2 Staphylococcus aureus M0250: Pyrimidine synthesis
Organism: Staphylococcus aureus M0250
23 reactions and 14 genes.

reaction | equation | compartment | EC | gene rule | PMID
Carbamoyl-Phosphate Synthase (Glutamine-Hydrolysing) | 2 ATP + L-glutamine + H2O + Bicarbonate -> 2 ADP + Carbamoyl phosphate + L-glutamate + 2 H+ + phosphate | cytosol | 6.3.5.5 | 1158518.3.2085_4.peg or 1158518.3.2086_1.peg | -
aspartate carbamoyltransferase | L-aspartate + Carbamoyl phosphate -> N-Carbamoyl-L-aspartate + H+ + phosphate | cytosol | 2.1.3.2 | 1158518.3.2083_5.peg | -
Dihydroorotase | (S)-dihydroorotate + H2O <-> N-Carbamoyl-L-aspartate + H+ | cytosol | 3.5.2.3 | 1158518.3.2084_6.peg | -
CTP Synthase (Glutamine) | ATP + L-glutamine + H2O + UTP -> ADP + CTP + L-glutamate + 2 H+ + phosphate | cytosol | 6.3.4.2 | 1158518.3.366_19.peg | -
dihydoorotic acid dehydrogenase (quinone8) | (S)-dihydroorotate + Ubiquinone-8 -> Orotate + Ubiquinol-8 | cytosol | 1.3.5.2 | 1158518.3.821_12.peg | -
Orotidine-5-phosphate pyrophosphate phosphoribosyltransferase | Orotate + 5-Phospho-alpha-D-ribose 1-diphosphate -> Orotidine 5-phosphate + Diphosphate | cytosol | 2.4.2.10 | 1158518.3.2088_13.peg | -
Orotidine-5-Phosphate Decarboxylase | H+ + Orotidine 5-phosphate -> CO2 + UMP | cytosol | 4.1.1.23 | 1158518.3.2087_14.peg | -
dihydroorotic acid (menaquinone-8) | (S)-dihydroorotate + Menaquinone 8 -> Menaquinol 8 + Orotate | cytosol | 1.3.5.2 | 1158518.3.821_12.peg | -
Uridine Kinase (ATP:Uridine) | ATP + Uridine -> ADP + H+ + UMP | cytosol | 2.7.1.213, 2.7.1.48 | UGK_RS16960 | -
cytidine kinase (dCTP:Cytidine) | Cytidine + dCTP -> CMP + dCDP + H+ | cytosol | 2.7.1.48 | UGK_RS16960 | -
cytidine kinase (dUTP:Cytidine) | Cytidine + dUTP -> CMP + dUDP + H+ | cytosol | 2.7.1.48 | UGK_RS16960 | -
cytidine kinase (dATP:Cytidine) | Cytidine + dATP -> CMP + dADP + H+ | cytosol | 2.7.1.48 | UGK_RS16960 | -
cytidine kinase (dGTP:Cytidine) | Cytidine + dGTP -> CMP + dGDP + H+ | cytosol | 2.7.1.48 | UGK_RS16960 | -
cytidine kinase (dTTP:Cytidine) | Cytidine + dTTP -> CMP + dTDP + H+ | cytosol | 2.7.1.48 | UGK_RS16960 | -
uridine kinase (GTP:Uridine) | GTP + Uridine -> GDP + H+ + UMP | cytosol | 2.7.1.48 | UGK_RS16960 | -
uridine kinase (ITP:Uridine) | ITP(3-) + Uridine -> H+ + IDP(3-) + UMP | cytosol | 2.7.1.48 | UGK_RS16960 | -
uridine kinase (UTP:Uridine) | Uridine + UTP -> H+ + UDP + UMP | cytosol | 2.7.1.48 | UGK_RS16960 | -
uridine kinase (dCTP:Uridine) | dCTP + Uridine -> dCDP + H+ + UMP | cytosol | 2.7.1.48 | UGK_RS16960 | -
uridine kinase (dUTP:Uridine) | dUTP + Uridine -> dUDP + H+ + UMP | cytosol | 2.7.1.48 | UGK_RS16960 | -
uridine kinase (dATP:Uridine) | dATP + Uridine -> dADP + H+ + UMP | cytosol | 2.7.1.48 | UGK_RS16960 | -
uridine kinase (dGTP:Uridine) | dGTP + Uridine -> dGDP + H+ + UMP | cytosol | 2.7.1.48 | UGK_RS16960 | -
uridine kinase (dTTP:Uridine) | dTTP + Uridine -> dTDP + H+ + UMP | cytosol | 2.7.1.48 | UGK_RS16960 | -
yUMP synthetase | alpha-D-Ribose 5-phosphate + uracil <-> H2O + Pseudouridine 5-phosphate | cytosol | 4.2.1.70 | (UGK_RS06515 and UGK_RS14985) or (UGK_RS04145 and unknown genes and UGK_RS16380 and unknown gene and UGK_RS14615) | -